One subsystem of AGORA2 Bacillus subtilis subsp spizizenii str W23, a genome-scale metabolic model of Bacillus subtilis subsp spizizenii str W23, version 2.01: 11 reactions and 21 genes.

1. Alanine glyoxylate aminotransferase (irreversible), EC 2.6.1.44
   L-alanine + glyoxylate => Glycine + Pyruvate  (cytosol)
   Genes: BSUW23_RS16160 and BSUW23_RS16160
   MetaNetX MNXR574

2. L-alanine dehydrogenase, EC 1.4.1.1
   L-alanine + H2O + NAD+ => H+ + NADH + Ammonium + Pyruvate  (cytosol)
   Genes: 655816.3.3167.peg

3. Alanine Racemase, EC 5.1.1.1
   L-alanine <=> D-alanine  (cytosol)
   Genes: 655816.3.487.peg or 655816.3.1844.peg
   Rhea 20252; KEGG R00401; MetaNetX MNXR95693

4. D-alanine--D-alanine ligase (EC 6.3.2.4)
   2 D-alanine + ATP => ADP + D-Alanyl-D-alanine + H+ + phosphate  (cytosol)
   MetaNetX MNXR614

5. D-Amino acid dehydrogenase, EC 1.4.99.1
   D-alanine + FAD + H2O => FADH2 + Ammonium + Pyruvate  (cytosol)
   Genes: BSUW23_RS16225 or BSUW23_RS05120
   MetaNetX MNXR82105

6. Argininosuccinate Lyase, EC 4.3.2.1
   N(omega)-(L-Arginino)succinate <=> L-arginine + Fumarate  (cytosol)
   Genes: 655816.3.2904_26.peg or 655816.3.661_25.peg
   Rhea 24023; KEGG R01086; MetaNetX MNXR95948

7. Argininosuccinate Synthase, EC 6.3.4.5
   L-aspartate + ATP + L-citrulline => AMP + N(omega)-(L-Arginino)succinate + H+ + Diphosphate  (cytosol)
   Genes: 655816.3.2905_23.peg
   Rhea 10935; KEGG R01954; MetaNetX MNXR95949

8. Asparagine Synthase (Glutamine-Hydrolysing), EC 6.3.5.4
   L-aspartate + ATP + L-glutamine + H2O => AMP + L-asparagine + L-glutamate + H+ + Diphosphate  (cytosol)
   Genes: 655816.3.1116_14.peg or 655816.3.3020_12.peg
   Rhea 12231; KEGG R00578; MetaNetX MNXR96059

9. L-Asparagine Amidohydrolase / Cyanoamino Acid Metabolism / Nitrogen Metabolism Ec:3.5.1.1 Ec:3.5.1.38
   L-asparagine + H2O => L-aspartate + Ammonium  (cytosol)
   Genes: 655816.3.2362_16.peg
   MetaNetX MNXR81754

10. L-aspartase, EC 4.3.1.1
   L-aspartate => Fumarate + Ammonium  (cytosol)
   Genes: BSUW23_RS11775
   Rhea 16604; KEGG R00490; MetaNetX MNXR96099

11. Aspartate Transaminase, EC 2.6.1.1
   2-Oxoglutarate + L-aspartate <=> L-glutamate + Oxaloacetate  (cytosol)
   Genes: 655816.3.1125.peg or 655816.3.2233.peg or 655816.3.3118.peg or 655816.3.371.peg or 655816.3.3795.peg or 655816.3.539.peg or 655816.3.559.peg or 655816.3.984.peg
   Rhea 21827; KEGG R00355; MetaNetX MNXR96079

Subsystem: Alanine and aspartate metabolism